One subsystem of 119857.297 (emmamglass/Bacterial_Pathogens_GENRE_Database), a genome-scale metabolic model of Francisella tularensis subsp. holarctica: 5 reactions and 2 genes.
The model file names no subsystems; reactions are grouped by the subsystem or pathway that their identifiers have in BiGG, VMH, KEGG or MetaCyc, so a group may be only a fragment of its pathway.
Gene identifiers with a prefix, such as lmoi:VV02_16325, appear to be sequence matches in KEGG and can belong to other species.

1. 4-isopropenyl-7-methyloxepan-2-one lactonohydrolase, EC 3.1.1.83
   (4S,7R)-4-Isopropenyl-7-methyl-2-oxo-oxepanone + H2O -> (3S)-6-Hydroxy-3-isopropenyl-heptanoate + H+  (cytosol)
   Genes: lmoi:VV02_16325

2. Monoterpene Epsilon-Lactone Hydrolase, EC 3.1.1.83
   (3S,6S)-6-Isopropenyl-3-methyl-2-oxo-oxepanone -> (5S)-6-Hydroxy-5-isopropenyl-2-methylhexanoate  (cytosol)
   Genes: lmoi:VV02_16325

3. Monoterpene Epsilon-Lactone Hydrolase, EC 3.1.1.83
   (4R,7R)-4-Isopropenyl-7-methyl-2-oxo-oxepanone -> (3R)-6-Hydroxy-3-isopropenyl-heptanoate  (cytosol)
   Genes: lmoi:VV02_16325

4. Isopropenylmethyloxepan-2-One Lactonohydrolase, EC 3.1.1.83
   (3S,6R)-6-Isopropenyl-3-methyl-2-oxo-oxepanone -> (5R)-6-Hydroxy-5-isopropenyl-2-methylhexanoate  (cytosol)
   Genes: lmoi:VV02_16325

5. Aldehyde:NAD+ oxidoreductase, EC 1.2.1.3
   Perillaldehyde + H2O + NAD <-> Perillic acid + NADH + 2 H+  (cytosol)
   Genes: ftu:FTT_0552

Genes: lmoi:VV02_16325, ftu:FTT_0552

Subsystem: Limonene and pinene degradation